A KEGG organism pathway
Organism: Streptomyces sp. VB1 (Prokaryotes > Bacteria > Actinomycetota > Streptomyces)
Projected from a reference pathway through KEGG orthologs, so not all of it need apply to this organism.
Only part of this genome's gene assignments is listed here.

Reaction sequence 1 (genes listed for only part of it)
1. Ammonia => L-Glutamine. Reaction R00253.
2. L-Glutamine => Carbamoyl phosphate. 2 ATP + L-Glutamine + HCO3- + H2O <=> 2 ADP + Orthophosphate + L-Glutamate + Carbamoyl phosphate (R00575, EC 6.3.5.5). Catalysed by carbamoyl-phosphate synthase large subunit: carB (OH133_32855); carbamoyl-phosphate synthase small subunit: carA (OH133_32850).
3. Carbamoyl phosphate => L-Citrulline. Carbamoyl phosphate + L-Ornithine <=> Orthophosphate + L-Citrulline (R01398, EC 2.1.3.3). Catalysed by ornithine carbamoyltransferase: argF (OH133_07010).
4. L-Citrulline => N-(L-Arginino)succinate. ATP + L-Citrulline + L-Aspartate <=> AMP + Diphosphate + N-(L-Arginino)succinate (R01954, EC 6.3.4.5). Catalysed by argininosuccinate synthase: OH133_32390.
5. N-(L-Arginino)succinate => L-Arginine. N-(L-Arginino)succinate <=> Fumarate + L-Arginine (R01086, EC 4.3.2.1). Catalysed by argininosuccinate lyase: argH (OH133_32395).
6. L-Arginine => CO2 + Ammonia. Reaction R13308.

Reaction sequence 2 (genes listed for only part of it)
1. L-Glutamate => N-Acetyl-L-glutamate. Acetyl-CoA + L-Glutamate <=> CoA + N-Acetyl-L-glutamate (R00259, EC 2.3.1.1). Catalysed by N-acetylglutamate synthase: OH133_12665.
2. N-Acetyl-L-glutamate => N-Acetyl-L-glutamate 5-phosphate. ATP + N-Acetyl-L-glutamate <=> ADP + N-Acetyl-L-glutamate 5-phosphate (R02649, EC 2.7.2.8). Catalysed by acetylglutamate kinase: argB (OH133_32365).
3. N-Acetyl-L-glutamate 5-phosphate => N-Acetyl-L-glutamate 5-semialdehyde. N-Acetyl-L-glutamate 5-semialdehyde + Orthophosphate + NADP+ <=> N-Acetyl-L-glutamate 5-phosphate + NADPH + H+ (R03443, EC 1.2.1.38). Catalysed by N-acetyl-gamma-glutamyl-phosphate reductase: argC (OH133_32355).
4. N-Acetyl-L-glutamate 5-semialdehyde => N-Acetylornithine. Reaction R02283.
5. N-Acetylornithine => L-Ornithine. Reaction R00669 or R02282.

Further reactions
  L-Glutamate <=> Ammonia. L-Glutamate + NADP+ + H2O <=> 2-Oxoglutarate + Ammonia + NADPH + H+ (R00248, EC 1.4.1.4). Catalysed by glutamate dehydrogenase (NADP+): gdhA (OH133_13690).
  L-Arginine <=> L-Citrulline. L-Arginine + H2O <=> L-Citrulline + Ammonia (R00552, EC 3.5.3.6). Catalysed by arginine deiminase: OH133_07015.
  L-Glutamine => Ammonia. L-Glutamine + H2O <=> L-Glutamate + Ammonia (R00256, EC 3.5.1.2, 6.3.5.5). Catalysed by carbamoyl-phosphate synthase large subunit: carB; carbamoyl-phosphate synthase small subunit: carA; phosphoribosylformylglycinamidine synthase subunit PurQ / glutaminase: purQ (OH133_20245).
  Urea => Ammonia + HCO3-. Urea + 2 H2O <=> HCO3- + 2 Ammonia (R13420, EC 3.5.1.5). Catalysed by urease subunit beta: OH133_34210.

The pathway described above: Arginine biosynthesis - Streptomyces sp. VB1
KEGG pathway stvb00220
Class: Metabolism > Amino acid metabolism

Modules complete in this genome
  Ornithine biosynthesis, glutamate => ornithine (M00028)
  Arginine biosynthesis, ornithine => arginine (M00844)
  Ornithine-ammonia cycle (M00978)
